One subsystem of E. coli iJR904 (bioasp/meneco-pp), a genome-scale metabolic model of an organism or community that the file does not name: 41 reactions.
The model file names no subsystems; reactions are grouped by the subsystem or pathway that their identifiers have in BiGG, VMH, KEGG or MetaCyc, so a group may be only a fragment of its pathway.

1. ATP synthase (four protons for one ATP) (periplasm), EC 3.6.3.14
   ADP C10H12N5O10P2 [cytosol] + Phosphate [cytosol] + 4 H+ [periplasm] ⇌ ATP C10H12N5O13P3 [cytosol] + 3 H+ [cytosol] + H2O [cytosol]

2. Gamma-butyrobetainyl-CoA: carnitine CoA transferase, EC 2.8.3.21
   Gamma-butyrobetainyl-CoA + L-Carnitine ⇌ Gamma-butyrobetaine + L-Carnitinyl-CoA  (cytosol)

3. Carnitine-CoA racemase, EC 5.1.1
   L-Carnitinyl-CoA ⇌ D-carnitinyl-CoA  (cytosol)

4. Carnityl-CoA dehydratse, EC 4.2.1.149
   L-Carnitinyl-CoA ⇌ H2O + Crotonobetainyl-CoA  (cytosol)

5. Carnitine-CoA Ligase
   ATP C10H12N5O13P3 + CoA + L-Carnitine → ADP C10H12N5O10P2 + L-Carnitinyl-CoA + Phosphate  (cytosol)

6. D-Carnitine-CoA Ligase
   ATP C10H12N5O13P3 + CoA + crn-D → ADP C10H12N5O10P2 + Phosphate + D-carnitinyl-CoA  (cytosol)

7. Crotonobetaine-CoA Ligase
   ATP C10H12N5O13P3 + CoA + Crotonobetaine → ADP C10H12N5O10P2 + Phosphate + Crotonobetainyl-CoA  (cytosol)

8. Cytochrome oxidase bd (ubiquinol-8: 2 protons) (periplasm)
   2 H+ [cytosol] + 0.5 O2 [cytosol] + Ubiquinol-8 [cytosol] → H2O [cytosol] + 2 H+ [periplasm] + Ubiquinone-8 [cytosol]

9. Cytochrome oxidase bo3 (ubiquinol-8: 4 protons) (periplasm)
   4 H+ [cytosol] + 0.5 O2 [cytosol] + Ubiquinol-8 [cytosol] → H2O [cytosol] + 4 H+ [periplasm] + Ubiquinone-8 [cytosol]

10. Formate dehydrogenase (quinone-8) (periplasm)
   2 H+ [cytosol] + Ubiquinone-8 [cytosol] + Formate [periplasm] → CO2 [periplasm] + H+ [periplasm] + Ubiquinol-8 [cytosol]

11. Glycerol-3-phosphate dehydrogenase (ubiquinone-8)
   Glycerol 3-phosphate + Ubiquinone-8 → Dihydroxyacetone phosphate + Ubiquinol-8  (cytosol)

12. Glucose dehydrogenase (ubiquinone-8 as acceptor) (periplasm)
   Ubiquinone-8 [cytosol] + glc-D [periplasm] + H2O [periplasm] → D-Gluconate [periplasm] + H+ [periplasm] + Ubiquinol-8 [cytosol]

13. D-lactate dehydrogenase
   lac-D + Ubiquinone-8 → Pyruvate + Ubiquinol-8  (cytosol)

14. NADH dehydrogenase (ubiquinone-8 & 3 protons) (periplasm), EC 1.6.5.3
   4 H+ [cytosol] + NADH [cytosol] + Ubiquinone-8 [cytosol] → NAD+ [cytosol] + 3 H+ [periplasm] + Ubiquinol-8 [cytosol]

15. NADH dehydrogenase (ubiquinone-8 )
   H+ + NADH + Ubiquinone-8 → NAD+ + Ubiquinol-8  (cytosol)

16. NADPH Quinone Reductase (Ubiquinone-8)
   H+ + NADPH + Ubiquinone-8 → NADP+ + Ubiquinol-8  (cytosol)

17. NAD transhydrogenase, EC 1.6.1.1, 1.6.1.2, 1.6.1.3
   NAD+ + NADPH → NADP+ + NADH  (cytosol)

18. Nitrate reductase (Ubiquinol-8) (periplasm)
   2 H+ [cytosol] + Nitrate [cytosol] + Ubiquinol-8 [cytosol] → Nitrite [cytosol] + H2O [cytosol] + 2 H+ [periplasm] + Ubiquinone-8 [cytosol]

19. Nitrite Reductase (NADH), EC 1.7.1.15, 1.7.1.4
   5 H+ + 3 NADH + Nitrite → 2 H2O + Ammonium + 3 NAD+  (cytosol)

20. Quinol monooxygenase (Ubiquinol-8)
   2 O2 + Ubiquinol-8 → 2 H+ + 2 Superoxide anion + Ubiquinone-8  (cytosol)

21. Succinate dehydrogenase (irreversible)
   Ubiquinone-8 + Succinate → Fumarate + Ubiquinol-8  (cytosol)

22. NAD(P) transhydrogenase (periplasm), EC 1.6.1.1
   NADH [cytosol] + NADP+ [cytosol] + 2 H+ [periplasm] → 2 H+ [cytosol] + NADPH [cytosol] + NAD+ [cytosol]

23. Thioredoxin reductase (NADPH), EC 1.6.4.5, 1.8.1.9
   H+ + NADPH + Oxidized thioredoxin → NADP+ + Reduced thioredoxin  (cytosol)

24. Cytochrome oxidase bd (menaquinol-8: 2 protons) (periplasm)
   2 H+ [cytosol] + Menaquinol 8 [cytosol] + 0.5 O2 [cytosol] → Menaquinone 8 [cytosol] + H2O [cytosol] + 2 H+ [periplasm]

25. Glycerol-3-phosphate dehydrogenase (menaquinone-8)
   Glycerol 3-phosphate + Menaquinone 8 → Menaquinol 8 + Dihydroxyacetone phosphate  (cytosol)

26. Dimethyl sulfoxide reductase (Menaquinol 8)
   Dimethyl sulfoxide + Menaquinol 8 → Dimethyl sulfide + Menaquinone 8 + H2O  (cytosol)

27. Hydrogenase (menaquinone8: 2 protons) (periplasm)
   2 H+ [cytosol] + Hydrogen [cytosol] + Menaquinone 8 [cytosol] → Menaquinol 8 [cytosol] + 2 H+ [periplasm]

28. Nitrate reductase (Menaquinol-8) (periplasm)
   2 H+ [cytosol] + Menaquinol 8 [cytosol] + Nitrate [cytosol] → Nitrite [cytosol] + Menaquinone 8 [cytosol] + H2O [cytosol] + 2 H+ [periplasm]

29. NADH dehydrogenase (menaquinone-8 & 0 protons)
   H+ + Menaquinone 8 + NADH → Menaquinol 8 + NAD+  (cytosol)

30. Quinol monooxygenase (menaquinol 8)
   Menaquinol 8 + 2 O2 → 2 H+ + Menaquinone 8 + 2 Superoxide anion  (cytosol)

31. NADPH Quinone Reductase (Menaquinone-8)
   H+ + Menaquinone 8 + NADPH → NADP+ + Menaquinol 8  (cytosol)

32. Trimethylamine N-oxide reductase (menaquinol 8)
   H+ + Menaquinol 8 + Trimethylamine N-oxide → Menaquinone 8 + H2O + Trimethylamine  (cytosol)

33. Trimethylamine N-oxide reductase (menaquinol 8) (periplasm)
   Menaquinol 8 [cytosol] + H+ [periplasm] + Trimethylamine N-oxide [periplasm] → Menaquinone 8 [cytosol] + Trimethylamine [periplasm] + H2O [periplasm]

34. Dimethyl sulfoxide reductase (Demethylmenaquinol 8)
   2-Demethylmenaquinol 8 + Dimethyl sulfoxide → Dimethyl sulfide + H2O + 2-Demethylmenaquinone 8  (cytosol)

35. Glycerol-3-phosphate dehydrogenase (demethylmenaquinone-8), EC 1.1.99.5
   2-Demethylmenaquinone 8 + Glycerol 3-phosphate → 2-Demethylmenaquinol 8 + Dihydroxyacetone phosphate  (cytosol)

36. Dimethyl sulfoxide reductase (Demethylmenaquinol 8) (periplasm)
   2-Demethylmenaquinol 8 [cytosol] + Dimethyl sulfoxide [periplasm] → Dimethyl sulfide [periplasm] + 2-Demethylmenaquinone 8 [cytosol] + H2O [periplasm]

37. Hydrogenase (Demethylmenaquinone-8: 2 protons) (periplasm), EC 1.18.99.1
   2-Demethylmenaquinone 8 [cytosol] + 2 H+ [cytosol] + Hydrogen [cytosol] → 2-Demethylmenaquinol 8 [cytosol] + 2 H+ [periplasm]

38. Trimethylamine N-oxide reductase (demethylmenaquinol 8)
   2-Demethylmenaquinol 8 + H+ + Trimethylamine N-oxide → H2O + Trimethylamine + 2-Demethylmenaquinone 8  (cytosol)

39. NADH dehydrogenase (demethylmenaquinone-8 & 3 protons) (periplasm), EC 1.6.5.3
   2-Demethylmenaquinone 8 [cytosol] + 4 H+ [cytosol] + NADH [cytosol] → 2-Demethylmenaquinol 8 [cytosol] + NAD+ [cytosol] + 3 H+ [periplasm]

40. NADH dehydrogenase (demethylmenaquinone-8 & 0 protons)
   2-Demethylmenaquinone 8 + H+ + NADH → 2-Demethylmenaquinol 8 + NAD+  (cytosol)

41. NADPH Quinone Reductase (2-Demethylmenaquinone-8)
   2-Demethylmenaquinone 8 + H+ + NADPH → 2-Demethylmenaquinol 8 + NADP+  (cytosol)

Subsystem: Oxidative Phosphorylation